Path2Models BMID000000141166: Butanoate metabolism
Organism: Helicobacter pylori (strain SJM180)
9 reactions and 11 genes.
The model assigns no subsystems; reactions are grouped by the KEGG pathway of their KEGG reaction, so a group may be only a fragment of its pathway. Arrows are two-way because the pipeline did not curate directions.

1. succinyl-CoA:acetoacetate CoA-transferase, EC 2.8.3.5
   acetoacetate + succinyl-CoA(5-) ⇌ acetoacetyl-CoA(4-) + succinate(2-)  (intracellular)
   Genes: HPSJM_03505 or HPSJM_03510

2. Acetyl-CoA:acetyl-CoA C-acetyltransferase, EC 2.3.1.16, 2.3.1.9
   CoA + acetoacetyl-CoA(4-) ⇌ 2 acetyl-CoA(4-)  (intracellular)
   Genes: HPSJM_03500

3. pyruvate:ferredoxin 2-oxidoreductase (CoA-acetylating), EC 1.2.7.-, 1.2.7.1
   H(+) + CO(2) + reduced ferredoxin + acetyl-CoA(4-) ⇌ CoA + oxidized ferredoxin + pyruvate  (intracellular)
   Genes: HPSJM_05480 or HPSJM_05485 or HPSJM_05490 or HPSJM_05495 or MetaCyc_GH29_1082_MONOMER

4. Acetyl-CoA:formate C-acetyltransferase, EC 1.97.1.4, 2.3.1.54
   CoA + pyruvate ⇌ acetyl-CoA(4-) + formate  (intracellular)
   Genes: HPSJM_05480 or HPSJM_05485 or HPSJM_05490 or HPSJM_05495

5. pyruvate:pyruvate acetaldehydetransferase (decarboxylating), EC 2.2.1.6, 4.1.3.18
   H(+) + 2 pyruvate ⇌ CO(2) + 2-acetyllactate  (intracellular)

6. Succinate:ubiquinone oxidoreductase, EC 1.3.5.1
   succinate(2-) + Ubiquinone ⇌ Ubiquinol + fumarate(2-)  (intracellular)
   Genes: HPSJM_01040 or HPSJM_01045 or HPSJM_01050

7. butanal:NADP+ oxidoreductase (CoA-acylating), EC 1.2.1.10, 1.2.1.57
   H(+) + butanoyl-CoA + NADPH ⇌ butanal + CoA + NADP(+)  (intracellular)

8. R03544, EC 1.1.1.-
   H(+) + NADH(2-) + butanal ⇌ butan-1-ol + NAD(+)  (intracellular)

9. R03545, EC 1.1.1.-
   H(+) + butanal + NADPH ⇌ butan-1-ol + NADP(+)  (intracellular)

Genes: HPSJM_05480, HPSJM_05485, HPSJM_05490, HPSJM_05495, MetaCyc_GH29_1082_MONOMER, HPSJM_03500, HPSJM_03505, HPSJM_03510, HPSJM_01040, HPSJM_01045, HPSJM_01050